AGORA2 Escherichia coli O111 H11 str CFSAN001630, a genome-scale metabolic model of Escherichia coli O111 H11 str CFSAN001630: subsystems with one or two reactions

- 3-hydroxypropanoyl-CoA(4-) <-> H2O + acryloyl-CoA(4-) in the cytosol. 3-Hydroxypropionyl-CoA hydro-lyase, encoded by CFSAN001630_RS17630 or CFSAN001630_RS04025.
Subsystem: Carbon fixation pathways in prokaryotes

- CoA + 3-Oxoadipyl-CoA -> Acetyl-CoA + Succinyl-CoA in the cytosol. 3-oxoadipyl-CoA thiolase (EC 2.3.1.174), no gene assigned.
Subsystem: Benzoate degradation

- 4-nitrophenyl phosphate(2-) + H2O -> H+ + phosphate + 4-Hydroxynitrobenzene, p-Nitrophenol in the cytosol. 4-Nitrophenyl phosphate phosphohydrolase (EC 3.1.3.1, 3.1.3.2, 3.1.3.41), encoded by CFSAN001630_RS28590.
- Benzamide + H2O -> benzoate + Ammonium in the cytosol. Acylamide aminohydrolase (EC 3.5.1.4), encoded by CFSAN001630_RS19790.
Subsystem: Aminobenzoate degradation

- 4-Aminobutanal + H2O + NAD+ -> 4-Aminobutanoate + 2 H+ + NADH in the cytosol. Aminobutyraldehyde Dehydrogenase (EC 1.2.1.-, 1.2.1.19, 1.2.1.3), encoded by CFSAN001630_RS10970.
- L-aspartate + H+ -> beta-alanine + CO2 in the cytosol. Aspartate 1-Decarboxylase (EC 4.1.1.11, 4.1.1.15), encoded by 1232151.3.2480.peg.
Subsystem: Beta-alanine metabolism

- Benzamide [extracellular space] <-> Benzamide [periplasm]. Benzamide diffusion extracellular to periplasm, no gene assigned.
Subsystem: Transport, extracellular

- H2O + Isochorismate -> 2,3-Dihydro-2,3-dihydroxybenzoate + Pyruvate in the cytosol. isochorismatase (EC 3.3.2.1), encoded by CFSAN001630_RS16030.
- 2,3-Dihydro-2,3-dihydroxybenzoate + NAD+ <-> 2,3-Dihydroxybenzoate + H+ + NADH in the cytosol. 2,3-dihydro-2,3-dihydroxybenzoate dehydrogenase (EC 1.3.1.28), encoded by CFSAN001630_RS16035.
Subsystem: Biosynthesis of siderophore group nonribosomal peptides

- dTTP + D-Glucose 1-phosphate + H+ -> dTDP-glucose(2-) + Diphosphate in the cytosol. Glucose-1-Phosphate Thymidylyltransferase (EC 2.7.7.24), encoded by CFSAN001630_RS12020 or CFSAN001630_RS34525.
- dTDP-glucose(2-) -> dTDP-4-dehydro-6-deoxy-alpha-D-glucose(2-) + H2O in the cytosol. DTDPglucose 4, 6-Dehydratase (EC 4.2.1.46), encoded by CFSAN001630_RS34530.
Subsystem: Nucleotide sugar metabolism

- H2O + Lactulose -> D-Fructose + D-Galactose in the cytosol. B-galactosidase (Lactulose), encoded by 1232151.3.2354_12.peg.
Subsystem: Heparan sulfate degradation

- L-Glutamyl-tRNA(Glu) + H+ + NADPH -> L-Glutamate 1-semialdehyde + NADP+ + tRNA (Glu) in the cytosol. glutamyl-tRNA reductase (EC 1.2.1.70), encoded by CFSAN001630_RS03470.
- ATP + L-glutamate + tRNA (Glu) -> AMP + L-Glutamyl-tRNA(Glu) + Diphosphate in the cytosol. Glutamyl-tRNA synthetase (EC 6.1.1.17), encoded by CFSAN001630_RS21380.
Subsystem: tRNA Charging

- CO2 + H2O <-> H+ + Bicarbonate in the cytosol. Carboxylic Acid Dissociation (EC 4.2.1.1), encoded by CFSAN001630_RS12690 or CFSAN001630_RS12115.
Subsystem: Miscellaneous

- Isopentenyl diphosphate <-> Dimethylallyl diphosphate in the cytosol. Isopentenyl-Diphosphate D-Isomerase (EC 5.3.3.2), encoded by CFSAN001630_RS07880.
Subsystem: Squalene and cholesterol synthesis

- H2O + Diphosphate -> H+ + 2 phosphate in the cytosol. Inorganic Diphosphatase (EC 3.6.1.1), encoded by CFSAN001630_RS00790.
Subsystem: Oxidative phosphorylation

- ATP + Lipoate <-> lipoyl-AMP(1-) + Diphosphate in the cytosol. RE1944 (EC 2.3.1.65), encoded by CFSAN001630_RS34390 or CFSAN001630_RS34395.
Subsystem: Lipoate metabolism

- ATP + H2O + Selenide -> AMP + phosphate + Selenophosphate in the cytosol. Selenophosphate Synthase (EC 2.7.9.3), encoded by CFSAN001630_RS02955.
Subsystem: Selenoamino acid metabolism